Drug metabolism - cytochrome P450 in Ligilactobacillus apodemi DSM 16634 = JCM 16172
Subsystem of Lactobacillus apodemi DSM 16634 = JCM 16172 (Tjmoutinho/Lactobacillus), a genome-scale metabolic model of Ligilactobacillus apodemi DSM 16634 = JCM 16172. It holds 3 reactions and 4 genes.
The model file names no subsystems; reactions are grouped by the subsystem or pathway that their identifiers have in BiGG, VMH, KEGG or MetaCyc, so a group may be only a fragment of its pathway.

reaction | equation | compartment | EC | gene rule | PMID
4-hydroxy-5-phenyltetrahydro-1,3-oxazin-2-one:NAD+ oxidoreductase | NAD + 4-Hydroxy-5-phenyltetrahydro-1,3-oxazin-2-one <-> NADH + H+ + 5-Phenyl-1,3-oxazinane-2,4-dione | cytosol | 1.1.1.1 | 1423724_._4_._peg_._249 or 1423724_._4_._peg_._436 or 1423724_._4_._peg_._583 or 1423724_._4_._peg_._681 | -
alcophosphamide:NAD+ oxidoreductase | NADH + H+ + Aldophosphamide <-> NAD + Alcophosphamide | cytosol | 1.1.1.1 | 1423724_._4_._peg_._249 or 1423724_._4_._peg_._436 or 1423724_._4_._peg_._583 or 1423724_._4_._peg_._681 | -
2-phenyl-1,3-propanediol monocarbamate:NAD+ oxidoreductase | NAD + 2-Phenyl-1,3-propanediol monocarbamate <-> NADH + H+ + 3-Carbamoyl-2-phenylpropionaldehyde | cytosol | 1.1.1.1 | 1423724_._4_._peg_._249 or 1423724_._4_._peg_._436 or 1423724_._4_._peg_._583 or 1423724_._4_._peg_._681 | -

Genes: 1423724_._4_._peg_._249, 1423724_._4_._peg_._436, 1423724_._4_._peg_._583, 1423724_._4_._peg_._681